faecalibacterium_taiwanense (brovolia/bacmodel): D-galactosamine and N-acetyl-D-galactosamine degradation
Organism: Faecalibacterium taiwanense
3 reactions and 3 genes.

reaction | equation | compartment | EC | gene rule | PMID
N-Acetyl-D-glucosamine-6-phosphate amidohydrolase | H2O + N-Acetyl-D-glucosamine 6-phosphate → Acetate + D-Glucosamine phosphate | cytosol | 3.5.1.25 | scaffold5_size311984_145 | -
N-Acetyl-D-galactosamine 6-phosphate amidohydrolase | H2O + N-Acetyl-D-galactosamine 6-phosphate ⇌ Acetate + D-Galactosamine 6-phosphate | cytosol | 3.5.1.25 | scaffold5_size311984_145 | -
ATP:D-tagatose-6-phosphate 1-phosphotransferase | ATP + D-Tagatose 6-phosphate → H+ + ADP + D-Tagatose 1,6-biphosphate | cytosol | 2.7.1.11 | scaffold3_size318724_115 or scaffold6_size222276_145 | -

Genes: scaffold5_size311984_145, scaffold3_size318724_115, scaffold6_size222276_145